Thiamine metabolism - Lactobacillus johnsonii NCC 533
KEGG pathway ljo00730
Organism: Lactobacillus johnsonii NCC 533 (Prokaryotes > Bacteria > Bacilli > Lactobacillus)
Projected from a reference pathway through KEGG orthologs, so not all of it need apply to this organism.
Class: Metabolism > Metabolism of cofactors and vitamins

## Reactions
* Adenylyl-[sulfur-carrier protein] => Thiocarboxy-[sulfur-carrier protein]. [Enzyme]-S-sulfanylcysteine + Adenylyl-[sulfur-carrier protein] + Reduced acceptor <=> AMP + Thiocarboxy-[sulfur-carrier protein] + [Enzyme]-cysteine + Acceptor (R07461, EC 2.8.1.4). Catalysed by tRNA uracil 4-sulfurtransferase: LJ_0954.
* 4-Amino-2-methyl-5-(phosphooxymethyl)pyrimidine => 4-Amino-5-hydroxymethyl-2-methylpyrimidine diphosphate. ATP + 4-Amino-2-methyl-5-(phosphooxymethyl)pyrimidine <=> ADP + 4-Amino-5-hydroxymethyl-2-methylpyrimidine diphosphate (R04509, EC 2.7.4.7). Catalysed by hydroxymethylpyrimidine/phosphomethylpyrimidine kinase: LJ_0515.
* Thiamin monophosphate => Thiamine. Thiamin monophosphate + H2O <=> Thiamine + Orthophosphate (R02135, EC 3.1.3.100). Catalysed by ribosome biogenesis GTPase / thiamine phosphate phosphatase: LJ_1536.
* Thiamine => Thiamin diphosphate. ATP + Thiamine <=> AMP + Thiamin diphosphate (R00619, EC 2.7.6.2). Catalysed by thiamine pyrophosphokinase: LJ_1534.
* 4-Amino-5-hydroxymethyl-2-methylpyrimidine => 4-Amino-2-methyl-5-(phosphooxymethyl)pyrimidine. ATP + 4-Amino-5-hydroxymethyl-2-methylpyrimidine <=> ADP + 4-Amino-2-methyl-5-(phosphooxymethyl)pyrimidine (R03471, EC 2.7.1.49). Catalysed by hydroxymethylpyrimidine/phosphomethylpyrimidine kinase: LJ_0515.
* Thiamin diphosphate => Thiamin monophosphate. Thiamin diphosphate + H2O <=> Thiamin monophosphate + Orthophosphate (R00615, EC 3.6.1.-). Catalysed by ribosome biogenesis GTPase / thiamine phosphate phosphatase: LJ_1536.
* Thiamin diphosphate => Thiamin triphosphate. Thiamin diphosphate + ADP <=> Thiamin triphosphate + AMP (R11319, EC 2.7.4.3). Catalysed by adenylate kinase: LJ_0357.
* D-Glyceraldehyde 3-phosphate + Pyruvate => 1-Deoxy-D-xylulose 5-phosphate. Pyruvate + D-Glyceraldehyde 3-phosphate <=> 1-Deoxy-D-xylulose 5-phosphate + CO2 (R05636, EC 2.2.1.7). Catalysed by 1-deoxy-D-xylulose-5-phosphate synthase: LJ_0406.
* [Enzyme]-cysteine + L-Cysteine => [Enzyme]-S-sulfanylcysteine. [Enzyme]-cysteine + L-Cysteine <=> [Enzyme]-S-sulfanylcysteine + L-Alanine (R07460, EC 2.8.1.7). Catalysed by cysteine desulfurase: LJ_0953, LJ_0984.
